AGORA 1.03 Varibaculum cambriense DSM 15806: Phenylalanine metabolism
Organism: Varibaculum cambriense DSM 15806
9 reactions and 9 genes.

1. 3-deoxy-D-arabino-heptulosonate 7-phosphate synthetase (DDPA), EC 2.5.1.54
   D-Erythrose 4-phosphate + H2O + Phosphoenolpyruvate => 2-Dehydro-3-deoxy-D-arabino-heptonate 7-phosphate + phosphate  (cytosol)
   Genes: unknown genes and g.207318.CDS.145

2. 3-dehydroquinate synthase (DHQS), EC 4.2.3.4
   2-Dehydro-3-deoxy-D-arabino-heptonate 7-phosphate => 3-Dehydroquinate + phosphate  (cytosol)
   Genes: g.207318.CDS.962

3. L-arogenate:2-oxoglutarate aminotransferase (LARGNAT)
   L-Arogenate + Oxaloacetate <=> L-aspartate(1-) + Prephenate  (cytosol)
   Genes: g.207318.CDS.478

4. prephenate dehydratase (PPNDH), EC 4.2.1.51, 4.2.1.91
   H+ + Prephenate => CO2 + H2O + keto-phenylpyruvate  (cytosol)
   Genes: g.207318.CDS.1055

5. Phenylalanine Transaminase (PHETA1), EC 2.6.1.1, 2.6.1.5, 2.6.1.57
   2-Oxoglutarate + L-phenylalanine <=> L-glutamate(1-) + keto-phenylpyruvate  (cytosol)
   Genes: (g.207318.CDS.1433 or g.207318.CDS.478) and g.207318.CDS.478

6. shikimate dehydrogenase (SHK3Dr), EC 1.1.1.25, 1.1.1.282
   3-Dehydroshikimate + H+ + NADPH <=> NADP+ + Shikimate  (cytosol)
   Genes: g.207318.CDS.1317

7. shikimate kinase (SHKK), EC 2.7.1.71
   ATP + Shikimate => ADP + H+ + Shikimate 5-phosphate  (cytosol)
   Genes: g.207318.CDS.1437

8. 3-phosphoshikimate 1-carboxyvinyltransferase (PSCVT), EC 2.5.1.19
   Phosphoenolpyruvate + Shikimate 5-phosphate <=> 5-O-(1-Carboxyvinyl)-3-phosphoshikimate + phosphate  (cytosol)
   Genes: g.207318.CDS.1729

9. chorismate synthase (CHORS), EC 4.2.3.5
   5-O-(1-Carboxyvinyl)-3-phosphoshikimate => chorismate + phosphate  (cytosol)
   Genes: g.207318.CDS.1635